De Novo Triacylglycerol Biosynthesis TG(16:1(9Z)/18:3(6Z,9Z,12Z)/22:1(13Z)) (SMP0074349, PW075365)

Organism: Bos taurus
Category: Metabolic

Reactions and transport:
1. NADH + Dihydroxyacetone phosphate + Hydrogen Ion => NAD + Glycerol 3-phosphate; enzyme: Glycerol-3-phosphate dehydrogenase [NAD(+)], cytoplasmic (GPD1)
2. Palmitoleyl-CoA + Glycerol 3-phosphate => Coenzyme A + LPA(16:1(9Z)/0:0); enzyme: Dihydroxyacetone phosphate acyltransferase (GNPAT)
3. Transport: LPA(16:1(9Z)/0:0) [Mitochondrial Outer Membrane] => LPA(16:1(9Z)/0:0) [Endoplasmic Reticulum Membrane]
4. LPA(16:1(9Z)/0:0) + gamma-Linolenoyl-CoA => Coenzyme A + PA(16:1(9Z)/18:3(6Z,9Z,12Z)); enzyme: 1-acyl-sn-glycerol-3-phosphate acyltransferase alpha (AGPAT1)
5. PA(16:1(9Z)/18:3(6Z,9Z,12Z)) + Water => DG(16:1(9Z)/18:3(6Z,9Z,12Z)/0:0) + Phosphate; enzyme: Lipin 1 (LPIN1)
6. DG(16:1(9Z)/18:3(6Z,9Z,12Z)/0:0) + Erucoyl-CoA => Coenzyme A + TG(16:1(9Z)/18:3(6Z,9Z,12Z)/22:1(13Z)); enzyme: Diacylglycerol O-acyltransferase 1 (DGAT1)

Linked pathways:
Glycolysis via Dihydroxyacetone phosphate

Proteins:
Glycerol-3-phosphate dehydrogenase [NAD(+)], cytoplasmic (GPD1, Q5EA88); Dihydroxyacetone phosphate acyltransferase (GNPAT, A4IF87); Lipin 1 (LPIN1, E1BPE8); Diacylglycerol O-acyltransferase 1 (DGAT1, Q8MK44); 1-acyl-sn-glycerol-3-phosphate acyltransferase alpha (AGPAT1, Q95JH2)

Metabolites:
Coenzyme A; DG(16:1(9Z)/18:3(6Z,9Z,12Z)/0:0); Dihydroxyacetone phosphate; Erucoyl-CoA; Glycerol 3-phosphate; Hydrogen Ion; LPA(16:1(9Z)/0:0); NAD; NADH; PA(16:1(9Z)/18:3(6Z,9Z,12Z)); Palmitoleyl-CoA; Phosphate; TG(16:1(9Z)/18:3(6Z,9Z,12Z)/22:1(13Z)); Water; gamma-Linolenoyl-CoA

Summary:
A triglyceride (TG, triacylglycerol, TAG, or triacylglyceride) is an ester derived from glycerol and three fatty acids. Triglycerides are the main constituents of body fat in humans and other animals, as well as vegetable fat. They are also present in the blood to enable the bidirectional transference of adipose fat and blood glucose from the liver, and are a major component of human skin oils (Wikipedia). De novo biosynthesis of triglycerides is also known as the phosphatidic acid pathway, and it is mainly associated with the liver and adipose tissue. All membrane-localized enzymes are coloured dark green in the image. First, dihydroxyacetone phosphate (or glycerone phosphate) from glycolysis is used by the cytosolic enzyme glycerol-3-phosphate dehydrogenase [NAD(+)] to synthesize sn-glycerol 3-phosphate. Second, the mitochondrial outer membrane enzyme glycerol-3-phosphate acyltransferase esterifies an acyl-group to the sn-1 position of sn-glycerol 3-phosphate to form 1-acyl-sn-glycerol 3-phosphate (lysophosphatidic acid or LPA). The next three steps are localized to the endoplasmic reticulum membrane. The enzyme 1-acyl-sn-glycerol-3-phosphate acyltransferase converts LPA into phosphatidic acid (1,2-diacyl-sn-glycerol 3-phosphate) by esterifying an acyl-group to the sn-2 position of the glycerol backbone. Next, magnesium-dependent phosphatidate phosphatase catalyzes the conversion of phosphatidic acid into diacylglycerol. Last, the enzyme diacylglycerol O-acyltransferase synthesizes triacylglycerol from diacylglycerol and a fatty acyl-CoA.